Nucleotide salvage pathway in Escherichia coli P0305260 8
Subsystem of AGORA2 Escherichia coli P0305260 8, a genome-scale metabolic model of Escherichia coli P0305260 8, version 2.01. It holds 4 reactions and 4 genes.

1. Adenine Phosphoribosyltransferase, EC 2.4.2.7, 2.4.2.8
   Adenine + 5-Phospho-alpha-D-ribose 1-diphosphate => AMP + Diphosphate  (cytosol)
   Genes: ECP03052608_RS19075
   Rhea 16612; KEGG R00190; MetaNetX MNXR95482

2. Guanine Phosphoribosyltransferase, EC 2.4.2.22, 2.4.2.7, 2.4.2.8
   Guanine + 5-Phospho-alpha-D-ribose 1-diphosphate => GMP + Diphosphate  (cytosol)
   Genes: ECP03052608_RS21030 or ECP03052608_RS20155
   Rhea 25427; KEGG R01229; MetaNetX MNXR100409

3. Hypoxanthine Phosphoribosyltransferase (Hypoxanthine), EC 2.4.2.8
   Hypoxanthine + 5-Phospho-alpha-D-ribose 1-diphosphate => IMP + Diphosphate  (cytosol)
   Genes: ECP03052608_RS21030
   Rhea 17976; KEGG R01132; MetaNetX MNXR100752

4. uracil phosphoribosyltransferase, EC 2.4.2.9
   5-Phospho-alpha-D-ribose 1-diphosphate + uracil => Diphosphate + UMP  (cytosol)
   Genes: ECP03052608_RS09280 and unknown gene
   KEGG R00966; MetaNetX MNXR105142